# Alanine, aspartate and glutamate metabolism - Halomonas sp. RT37
KEGG pathway hart00250
Organism: Halomonas sp. RT37
Genes are placed on KEGG's reference pathway by orthology. The organism may not use every step.
Only part of this genome's gene assignments is listed here.
Class: Metabolism > Amino acid metabolism

## Reactions
- L-Glutamate <=> Ammonia + 2-Oxoglutarate. L-Glutamate + NADP+ + H2O <=> 2-Oxoglutarate + Ammonia + NADPH + H+ (R00248, EC 1.4.1.13). Catalysed by glutamate synthase (NADPH) large chain: gltB (NFG58_17480).
- L-Glutamine + 2-Oxoglutarate => L-Glutamate. 2 L-Glutamate + NADP+ <=> L-Glutamine + 2-Oxoglutarate + NADPH + H+ (R00114, EC 1.4.1.13). Catalysed by glutamate synthase (NADPH) large chain: gltB.
- L-Glutamine => Ammonia + L-Glutamate. L-Glutamine + H2O <=> L-Glutamate + Ammonia (R00256, EC 6.3.5.5). Catalysed by carbamoyl-phosphate synthase large subunit: carB (NFG58_01235); carbamoyl-phosphate synthase small subunit: carA (NFG58_01230).
- L-Glutamine => Carbamoyl phosphate. 2 ATP + L-Glutamine + HCO3- + H2O <=> 2 ADP + Orthophosphate + L-Glutamate + Carbamoyl phosphate (R00575, EC 6.3.5.5). Catalysed by carbamoyl-phosphate synthase large subunit: carB; carbamoyl-phosphate synthase small subunit: carA.
- L-Glutamine => D-Glucosamine 6-phosphate. L-Glutamine + D-Fructose 6-phosphate <=> L-Glutamate + D-Glucosamine 6-phosphate (R00768, EC 2.6.1.16). Catalysed by glutamine---fructose-6-phosphate transaminase (isomerizing): glmS (NFG58_21360).
- L-Glutamine => 5-Phosphoribosylamine. 5-Phosphoribosylamine + Diphosphate + L-Glutamate <=> L-Glutamine + 5-Phospho-alpha-D-ribose 1-diphosphate + H2O (R01072, EC 2.4.2.14). Catalysed by amidophosphoribosyltransferase: purF (NFG58_12015).
- (S)-1-Pyrroline-5-carboxylate <=> L-Glutamate. (S)-1-Pyrroline-5-carboxylate + NAD+ + 2 H2O <=> L-Glutamate + NADH + H+ (R00707, EC 1.2.1.88). Catalysed by RHH-type transcriptional regulator, proline utilization regulon repressor / proline dehydrogenase / delta 1-pyrroline-5-carboxylate dehydrogenase: putA (NFG58_13635).
- (S)-1-Pyrroline-5-carboxylate <=> L-Glutamate. (S)-1-Pyrroline-5-carboxylate + NADP+ + 2 H2O <=> L-Glutamate + NADPH + H+ (R00708, EC 1.2.1.88). Catalysed by RHH-type transcriptional regulator, proline utilization regulon repressor / proline dehydrogenase / delta 1-pyrroline-5-carboxylate dehydrogenase: putA.
- N-(L-Arginino)succinate => Fumarate. N-(L-Arginino)succinate <=> Fumarate + L-Arginine (R01086, EC 4.3.2.1). Catalysed by argininosuccinate lyase: argH (NFG58_00760).
